One subsystem of Eutrema_salsugineum_SEED_model (dengxiao01/model_contorl), a genome-scale metabolic model of Eutrema salsugineum: 4 reactions.
The model file names no subsystems; reactions are grouped by the subsystem or pathway that their identifiers have in BiGG, VMH, KEGG or MetaCyc, so a group may be only a fragment of its pathway.

1. L-alanine transport via diffusion (extracellular to periplasm)
   L-Alanine [stroma_0] ⇌ L-Alanine [cytosol_0]
   Genes: unknown gene

2. L-aspartate transport via diffusion (extracellular to periplasm)
   L-Aspartate [stroma_0] ⇌ L-Aspartate [cytosol_0]
   Genes: unknown gene

3. L-aspartate transport via diffusion (extracellular to periplasm)
   L-Aspartate [mitochondria_0] ⇌ L-Aspartate [cytosol_0]
   Genes: unknown gene

4. L-aspartate transport via diffusion (extracellular to periplasm)
   L-Aspartate [peroxisome_0] ⇌ L-Aspartate [cytosol_0]
   Genes: unknown gene

Subsystem: C4 photosynthetic carbon assimilation cycle, NAD-ME type